One subsystem of 76857.9 (emmamglass/Bacterial_Pathogens_GENRE_Database), a genome-scale metabolic model of Fusobacterium polymorphum: 20 reactions and 20 genes.
The model file names no subsystems; reactions are grouped by the subsystem or pathway that their identifiers have in BiGG, VMH, KEGG or MetaCyc, so a group may be only a fragment of its pathway.
Identifiers like fhw:RN87_06585 are KEGG genes, often of other species, which seem to stand in for this genome's matching genes.

1. ATP:L-homoserine O-phosphotransferase, EC 2.7.1.39
   L-Homoserine + ATP -> O-Phospho-L-homoserine + ADP + H+  (cytosol)
   Genes: fhw:RN87_06585 or hsw:Hsw_PA0101 or fnu:FN0922

2. O-Phospho-L-homoserine phospho-lyase (adding water), EC 4.2.3.1, 4.2.99.2
   H2O + O-Phospho-L-homoserine -> Phosphate + L-Threonine  (cytosol)
   Genes: fhw:RN87_06590

3. Threonine Aldolase, EC 4.1.2.5
   L-Threonine <-> Glycine + Acetaldehyde  (cytosol)
   Genes: fhw:RN87_07310

4. Glycine Transaminase, EC 2.6.1.4, 2.6.1.44
   Glyoxalate + L-Glutamate <-> 2-Oxoglutarate + Glycine  (cytosol)
   Genes: cex:CSE_12940

5. Serine--Glyoxylate Aminotransferase, EC 2.6.1.45
   Glyoxalate + L-Serine <-> Hydroxypyruvate + Glycine  (cytosol)
   Genes: cex:CSE_12940

6. Rxn0-5234.M.Chlamyexp.L-Allo-Threonine, EC 4.1.2.48, 4.1.2.49, 4.1.2.5
   L-Allothreonine <-> Glycine + Acetaldehyde  (cytosol)
   Genes: fhw:RN87_07310

7. Serine--Pyruvate Aminotransferase, EC 2.6.1.51
   Pyruvate + L-Serine <-> L-Alanine + Hydroxypyruvate  (cytosol)
   Genes: cex:CSE_12940

8. D-Glycerate Dehydrogenase, EC 1.1.1.26, 1.1.1.29, 1.1.1.81
   NAD + Glycerate <-> NADH + H+ + Hydroxypyruvate  (cytosol)
   Genes: fne:FSDG_00499

9. L-serine dehydratase, EC 4.3.1.19
   L-Threonine -> NH3 + 2-Oxobutyrate  (cytosol)
   Genes: fhw:RN87_04700 or fhw:RN87_01980

10. Creatine amidinohydrolase, EC 3.5.3.3
   Creatine + H2O -> Urea + Sarcosine  (cytosol)
   Genes: cfn:CFAL_02435

11. SARCOX-RXN, EC 1.5.3.1
   H2O + O2 + Sarcosine -> H2O2 + Glycine + Formaldehyde  (cytosol)
   Genes: ctc:CTC_02435

12. Aspartate Kinase, EC 2.7.2.4
   ATP + L-Aspartate <-> 4-Phospho-L-aspartate + ADP  (cytosol)
   Genes: fhw:RN87_06600

13. Aspartate-Semialdehyde Dehydrogenase, EC 1.2.1.11
   NADPH + H+ + 4-Phospho-L-aspartate <-> L-Aspartate4-semialdehyde + NADP + Phosphate  (cytosol)
   Genes: kci:CKCE_0405 or fhw:RN87_06580

14. Homoserine Dehydrogenase, EC 1.1.1.3
   NAD + L-Homoserine <-> NADH + H+ + L-Aspartate4-semialdehyde  (cytosol)
   Genes: fhw:RN87_06595

15. Homoserine Dehydrogenase, EC 1.1.1.3
   NADP + L-Homoserine <-> NADPH + H+ + L-Aspartate4-semialdehyde  (cytosol)
   Genes: fhw:RN87_06595

16. Phosphoglycerate Dehydrogenase, EC 1.1.1.95
   NAD + 3-Phosphoglycerate <-> 3-Phosphonooxypyruvate + NADH + H+  (cytosol)
   Genes: stea:C0679_01120

17. L-O-Phosphoserine phosphohydrolase, EC 3.1.3.3
   phosphoserine + H2O -> Phosphate + L-Serine  (cytosol)
   Genes: btw:BF38_3256

18. Cdp-Diacylglycerol:L-Serine 3-Phosphatidyltransferase, EC 2.7.8.8
   L-Serine + CDP-diacylglycerol <-> ps_BS + CMP + H+  (cytosol)
   Genes: fhw:RN87_07845

19. Tryptophan Synthase, EC 4.2.1.20
   L-Serine + Indoleglycerol phosphate <-> H2O + L-Tryptophan + Glyceraldehyde3-phosphate  (cytosol)
   Genes: fhw:RN87_10065

20. L-Serine Ammonia-Lyase, EC 4.2.1.13, 4.3.1.17, 4.3.1.19
   L-Serine -> NH3 + Pyruvate  (cytosol)
   Genes: fhw:RN87_08525 or fhw:RN87_04700 or fhw:RN87_01980

Subsystem: Glycine, serine and threonine metabolism